One subsystem of AGORA2 Treponema denticola ATCC 33520, a genome-scale metabolic model of Treponema denticola ATCC 33520, version 2.01: 7 reactions and 7 genes.

- S-Adenosyl-L-homocysteine + H2O <=> Adenine + S-Ribosyl-L-homocysteine in the cytosol. S-adenosylhomocysteine nucleosidase reversible (EC 3.2.2.9), encoded by HMPREF9722_RS02375 and HMPREF9722_RS02375.
- S-Ribosyl-L-homocysteine => 4,5-dihydroxy-2,3-pentanedione + L-homocysteine in the cytosol. S-ribosylhomocysteine cleavage enzyme (EC 4.4.1.21), no gene assigned.
- L-cysteine + H2O => Hydrogen sulfide + Ammonium + Pyruvate in the cytosol. Cysteine Desulfhydrase (EC 4.4.1.1), encoded by HMPREF9722_RS04725 or HMPREF9722_RS08020.
- L-cystathionine + H2O => L-homocysteine + Ammonium + Pyruvate in the cytosol. cystathionine b-lyase (EC 4.4.1.8), encoded by HMPREF9722_RS04725 or HMPREF9722_RS08020.
- L-Methionine Sulfoxide + Reduced thioredoxin <=> H2O + L-methionine + Oxidized thioredoxin in the cytosol. L-methionine-S-oxide reductase, reversible (EC 1.8.4.13, 1.8.4.14), encoded by HMPREF9722_RS12410.
- ATP + H2O + L-methionine => S-Adenosyl-L-methionine + phosphate + Diphosphate in the cytosol. Methionine Adenosyltransferase (EC 2.5.1.6), encoded by HMPREF9722_RS04415.
- L-serine => Ammonium + Pyruvate in the cytosol. L-Serine Ammonia-Lyase Ec:4.3.1.17, encoded by HMPREF9722_RS08820 and HMPREF9722_RS08815.

Genes: HMPREF9722_RS02375, HMPREF9722_RS04725, HMPREF9722_RS08020, HMPREF9722_RS04415, HMPREF9722_RS12410, HMPREF9722_RS08820, HMPREF9722_RS08815

Subsystem: Methionine and cysteine metabolism